One subsystem of AGORA2 Escherichia coli P0301867 4, a genome-scale metabolic model of Escherichia coli P0301867 4, version 2.01: 189 reactions and 27 genes (part 2 of 2).

reaction | equation | compartment | EC | gene rule | PMID
anteisoheptadecanoyl-CDPdiacylglycerolsn-glycerol-3-phosphate 3-phosphatidyltransferase | CDP-1,2-dianteisoheptadecanoylglycerol (14-methyl-hexadecanoyl, anteiso-C17) + Glycerol 3-phosphate → CMP + H+ + Phosphatidylglycerophosphate (14-methyl-hexadecanoyl, anteiso-C17) | cytosol | 2.7.8.5 | ECP03018674_RS12370 or ECP03018674_RS09725 | -
anteisoheptadecanoyl-Phosphatidylglycerophosphate phosphohydrolase | H2O + Phosphatidylglycerophosphate (14-methyl-hexadecanoyl, anteiso-C17) → Phosphatidylglycerol (14-methyl-hexadecanoyl, anteiso-C17) + phosphate | cytosol | 3.1.3.27 | ECP03018674_RS04445 or ECP03018674_RS09200 | -
anteisoheptadecanoyl-CDPdiacylglycerol-serine O-phosphatidyltransferase | CDP-1,2-dianteisoheptadecanoylglycerol (14-methyl-hexadecanoyl, anteiso-C17) + L-serine → CMP + H+ + Phosphatidylserine (14-methyl-hexadecanoyl, anteiso-C17) | cytosol | 2.7.8.8 | ECP03018674_RS15835 | -
anteisoheptadecanoyl-phosphatidylserine decarboxylase | H+ + Phosphatidylserine (14-methyl-hexadecanoyl, anteiso-C17) → CO2 + Phosphatidylethanolamine (14-methyl-hexadecanoyl, anteiso-C17) | cytosol | 4.1.1.65 | ECP03018674_RS24850 | -
isotetradecanoyl-glycerol-3-phosphate O-acyltransferase | Glycerol 3-phosphate + H+ + fa1coa,Iso-C14:0 CoA Isotetradecanoyl-CoA → 1-isotetradecanoyl-sn-glycerol 3-phosphate (12-methyl-tridecanoyl, iso-C14) + CoA | cytosol | 2.3.1.15 | ECP03018674_RS24245 or (ECP03018674_RS18705 and ECP03018674_RS08160) | -
isotetradecanoyl-1-acylglycerol-3-phosphate O-acyltransferase | 1-isotetradecanoyl-sn-glycerol 3-phosphate (12-methyl-tridecanoyl, iso-C14) + fa1coa,Iso-C14:0 CoA Isotetradecanoyl-CoA → CoA + H+ + 1,2-diisotetradecanoyl-sn-glycerol 3-phosphate (12-methyl-tridecanoyl, iso-C14) | cytosol | 2.3.1.51 | ECP03018674_RS18485 | -
isotetradecanoyl-phosphatidate cytidylyltransferase | CTP + H+ + 1,2-diisotetradecanoyl-sn-glycerol 3-phosphate (12-methyl-tridecanoyl, iso-C14) → CDP-1,2-diisotetradecanoylglycerol (12-methyl-tridecanoyl, iso-C14) + Diphosphate | cytosol | 2.7.7.41 | ECP03018674_RS02850 or ECP03018674_RS09730 | -
isotetradecanoyl-CDPdiacylglycerolsn-glycerol-3-phosphate 3-phosphatidyltransferase | CDP-1,2-diisotetradecanoylglycerol (12-methyl-tridecanoyl, iso-C14) + Glycerol 3-phosphate → CMP + H+ + Phosphatidylglycerophosphate (12-methyltridecanoyl, iso-C14) | cytosol | 2.7.8.5 | ECP03018674_RS12370 or ECP03018674_RS09725 | -
isotetradecanoyl-Phosphatidylglycerophosphate phosphohydrolase | H2O + Phosphatidylglycerophosphate (12-methyltridecanoyl, iso-C14) → Phosphatidylglycerol (12-methyltridecanoyl, iso-C14) + phosphate | cytosol | 3.1.3.27 | ECP03018674_RS04445 or ECP03018674_RS09200 | -
isotetradecanoyl-CDPdiacylglycerol-serine O-phosphatidyltransferase | CDP-1,2-diisotetradecanoylglycerol (12-methyl-tridecanoyl, iso-C14) + L-serine → CMP + H+ + Phosphatidylserine (12-methyl-tridecanoyl, iso-C14) | cytosol | 2.7.8.8 | ECP03018674_RS15835 | -
isotetradecanoyl-phosphatidylserine decarboxylase | H+ + Phosphatidylserine (12-methyl-tridecanoyl, iso-C14) → CO2 + Phosphatidylethanolamine (12-methyl-tridecanoyl, iso-C14) | cytosol | 4.1.1.65 | ECP03018674_RS24850 | -
isopentadecanoyl-glycerol-3-phosphate O-acyltransferase | Glycerol 3-phosphate + H+ + fa3coa,Iso-C15:0 CoA Isopentadecanoyl-CoA → 1-isopentadecanoyl-sn-glycerol 3-phosphate (13-methyl-tetradecanoyl, iso-C15) + CoA | cytosol | 2.3.1.15 | ECP03018674_RS24245 or (ECP03018674_RS18705 and ECP03018674_RS08160) | -
isopentadecanoyl-1-acylglycerol-3-phosphate O-acyltransferase | 1-isopentadecanoyl-sn-glycerol 3-phosphate (13-methyl-tetradecanoyl, iso-C15) + fa3coa,Iso-C15:0 CoA Isopentadecanoyl-CoA → CoA + H+ + 1,2-diisopentadecanoyl-sn-glycerol 3-phosphate (13-methyl-tetradecanoyl, iso-C15) | cytosol | 2.3.1.51 | ECP03018674_RS18485 | -
isopentadecanoyl-phosphatidate cytidylyltransferase | CTP + H+ + 1,2-diisopentadecanoyl-sn-glycerol 3-phosphate (13-methyl-tetradecanoyl, iso-C15) → CDP-1,2-diisopentadecanoylglycerol (13-methyl-tetradecanoyl, iso-C15) + Diphosphate | cytosol | 2.7.7.41 | ECP03018674_RS09730 or ECP03018674_RS02850 | -
isopentadecanoyl-CDPdiacylglycerolsn-glycerol-3-phosphate 3-phosphatidyltransferase | CDP-1,2-diisopentadecanoylglycerol (13-methyl-tetradecanoyl, iso-C15) + Glycerol 3-phosphate → CMP + H+ + Phosphatidylglycerophosphate (13-methyltetradecanoyl, iso-C15) | cytosol | 2.7.8.5 | ECP03018674_RS12370 or ECP03018674_RS09725 | -
isopentadecanoyl-Phosphatidylglycerophosphate phosphohydrolase | H2O + Phosphatidylglycerophosphate (13-methyltetradecanoyl, iso-C15) → Phosphatidylglycerol (13-methyltetradecanoyl, iso-C15) + phosphate | cytosol | 3.1.3.27 | ECP03018674_RS04445 or ECP03018674_RS09200 | -
isopentadecanoyl-CDPdiacylglycerol-serine O-phosphatidyltransferase | CDP-1,2-diisopentadecanoylglycerol (13-methyl-tetradecanoyl, iso-C15) + L-serine → CMP + H+ + Phosphatidylserine (13-methyl-tetradecanoyl, iso-C15) | cytosol | 2.7.8.8 | ECP03018674_RS15835 | -
isopentadecanoyl-phosphatidylserine decarboxylase | H+ + Phosphatidylserine (13-methyl-tetradecanoyl, iso-C15) → CO2 + Phosphatidylethanolamine (13-methyl-tetradecanoyl, iso-C15) | cytosol | 4.1.1.65 | ECP03018674_RS24850 | -
isohexadecanoyl-glycerol-3-phosphate O-acyltransferase | Glycerol 3-phosphate + H+ + fa6coa,Iso-C16:0 CoA Isohexadecanoyl-CoA → 1-isohexadecanoyl-sn-glycerol 3-phosphate (14-methyl-pentadecanoyl, iso-C16) + CoA | cytosol | 2.3.1.15 | ECP03018674_RS24245 or (ECP03018674_RS08160 and ECP03018674_RS18705) | -
isohexadecanoyl-1-acylglycerol-3-phosphate O-acyltransferase | 1-isohexadecanoyl-sn-glycerol 3-phosphate (14-methyl-pentadecanoyl, iso-C16) + fa6coa,Iso-C16:0 CoA Isohexadecanoyl-CoA → CoA + H+ + 1,2-diisohexadecanoyl-sn-glycerol 3-phosphate (14-methyl-pentadecanoyl, iso-C16) | cytosol | 2.3.1.51 | ECP03018674_RS18485 | -
isohexadecanoyl-phosphatidate cytidylyltransferase | CTP + H+ + 1,2-diisohexadecanoyl-sn-glycerol 3-phosphate (14-methyl-pentadecanoyl, iso-C16) → CDP-1,2-diisohexadecanoylglycerol (14-methyl-pentadecanoyl, iso-C16) + Diphosphate | cytosol | 2.7.7.41 | ECP03018674_RS02850 or ECP03018674_RS09730 | -
isohexadecanoyl-CDPdiacylglycerolsn-glycerol-3-phosphate 3-phosphatidyltransferase | CDP-1,2-diisohexadecanoylglycerol (14-methyl-pentadecanoyl, iso-C16) + Glycerol 3-phosphate → CMP + H+ + Phosphatidylglycerophosphate (14-methylpentadecanoyl, iso-C16) | cytosol | 2.7.8.5 | ECP03018674_RS12370 or ECP03018674_RS09725 | -
isohexadecanoyl-Phosphatidylglycerophosphate phosphohydrolase | H2O + Phosphatidylglycerophosphate (14-methylpentadecanoyl, iso-C16) → Phosphatidylglycerol (14-methylpentadecanoyl, iso-C16) + phosphate | cytosol | 3.1.3.27 | ECP03018674_RS04445 or ECP03018674_RS09200 | -
isohexadecanoyl-CDPdiacylglycerol-serine O-phosphatidyltransferase | CDP-1,2-diisohexadecanoylglycerol (14-methyl-pentadecanoyl, iso-C16) + L-serine → CMP + H+ + Phosphatidylserine (14-methyl-pentadecanoyl, iso-C16) | cytosol | 2.7.8.8 | ECP03018674_RS15835 | -
isohexadecanoyl-phosphatidylserine decarboxylase | H+ + Phosphatidylserine (14-methyl-pentadecanoyl, iso-C16) → CO2 + Phosphatidylethanolamine (14-methyl-pentadecanoyl, iso-C16) | cytosol | 4.1.1.65 | ECP03018674_RS24850 | -
isoheptadecanoyl-glycerol-3-phosphate O-acyltransferase | Glycerol 3-phosphate + fa11coa, Iso-C17:0 CoA Isoheptadecanoyl-CoA → 1-isoheptadecanoyl-sn-glycerol 3-phosphate (15-methyl-hexadecanoyl, iso-C17) + CoA | cytosol | 2.3.1.15 | ECP03018674_RS24245 or (ECP03018674_RS18705 and ECP03018674_RS08160) | -
isoheptadecanoyl-1-acylglycerol-3-phosphate O-acyltransferase | 1-isoheptadecanoyl-sn-glycerol 3-phosphate (15-methyl-hexadecanoyl, iso-C17) + fa11coa, Iso-C17:0 CoA Isoheptadecanoyl-CoA → CoA + 1,2-diisoheptadecanoyl-sn-glycerol 3-phosphate (15-methyl-hexadecanoyl, iso-C17) | cytosol | 2.3.1.51 | ECP03018674_RS18485 | -
isoheptadecanoyl-phosphatidate cytidylyltransferase | CTP + H+ + 1,2-diisoheptadecanoyl-sn-glycerol 3-phosphate (15-methyl-hexadecanoyl, iso-C17) → CDP-1,2-diisoheptadecanoylglycerol (15-methyl-hexadecanoyl, iso-C17) + Diphosphate | cytosol | 2.7.7.41 | ECP03018674_RS02850 or ECP03018674_RS09730 | -
isoheptadecanoyl-CDPdiacylglycerolsn-glycerol-3-phosphate 3-phosphatidyltransferase | CDP-1,2-diisoheptadecanoylglycerol (15-methyl-hexadecanoyl, iso-C17) + Glycerol 3-phosphate → CMP + H+ + Phosphatidylglycerophosphate (15-methyl-hexadecanoyl, iso-C17) | cytosol | 2.7.8.5 | ECP03018674_RS12370 or ECP03018674_RS09725 | -
isoheptadecanoyl-Phosphatidylglycerophosphate phosphohydrolase | H2O + Phosphatidylglycerophosphate (15-methyl-hexadecanoyl, iso-C17) → Phosphatidylglycerol (15-methyl-hexadecanoyl, iso-C17) + phosphate | cytosol | 3.1.3.27 | ECP03018674_RS04445 or ECP03018674_RS09200 | -
isoheptadecanoyl-CDPdiacylglycerol-serine O-phosphatidyltransferase | CDP-1,2-diisoheptadecanoylglycerol (15-methyl-hexadecanoyl, iso-C17) + L-serine → CMP + H+ + Phosphatidylserine (15-methyl-hexadecanoyl, iso-C17) | cytosol | 2.7.8.8 | ECP03018674_RS15835 | -
isoheptadecanoyl-phosphatidylserine decarboxylase | H+ + Phosphatidylserine (15-methyl-hexadecanoyl, iso-C17) → CO2 + Phosphatidylethanolamine (15-methyl-hexadecanoyl, iso-C17) | cytosol | 4.1.1.65 | ECP03018674_RS24850 | -
Glycerol-3-Phosphate Dehydrogenase (NAD) | Glycerol 3-phosphate + NAD+ ⇌ Dihydroxyacetone phosphate + H+ + NADH | cytosol | 1.1.1.94 | ECP03018674_RS21610 | -
glycerol-3-phosphate dehydrogenase (NADP) | Glycerol 3-phosphate + NADP+ → Dihydroxyacetone phosphate + H+ + NADPH | cytosol | 1.1.1.94 | ECP03018674_RS21610 | -
glycerol-3-phosphate dehydrogenase (ubiquinone-8) | Glycerol 3-phosphate + Ubiquinone-8 → Dihydroxyacetone phosphate + Ubiquinol-8 | cytosol | 1.1.99.5 | ECP03018674_RS20550 or (ECP03018674_RS14190 and ECP03018674_RS14185) | -
glycerol-3-phosphate dehydrogenase (menaquinone-8) | Glycerol 3-phosphate + Menaquinone 8 → Dihydroxyacetone phosphate + Menaquinol 8 | cytosol | 1.1.99.5 | ECP03018674_RS20550 or (ECP03018674_RS14185 and ECP03018674_RS14190) | -
glycerol-3-phosphate dehydrogenase (demethylmenaquinone-8) | 2-Demethylmenaquinone 8 + Glycerol 3-phosphate → 2-Demethylmenaquinol 8 + Dihydroxyacetone phosphate | cytosol | 1.1.99.5 | ECP03018674_RS20550 or (ECP03018674_RS14185 and ECP03018674_RS14190) | -
glycerol 3 phosphate dehydrogenase FAD irreversible | FAD + Glycerol 3-phosphate → Dihydroxyacetone phosphate + FADH2 | cytosol | - | ECP03018674_RS14190 or ECP03018674_RS20550 or ECP03018674_RS14185 | -
Phosphatidylserine syntase (n-C14:0) | CDP-1,2-ditetradecanoylglycerol + L-serine → CMP + H+ + phosphatidylserine (ditetradecanoyl, n-C14:0) | cytosol | 2.7.8.8 | ECP03018674_RS15835 | -
Phosphatidylserine decarboxylase (n-C14:0) | H+ + phosphatidylserine (ditetradecanoyl, n-C14:0) → CO2 + phosphatidylethanolamine (ditetradecanoyl, n-C14:0) | cytosol | 4.1.1.65 | ECP03018674_RS24850 | -
6-carboxyhexanoate-CoA ligase | ATP + CoA + Pimelate → AMP + Pimeloyl-CoA + Diphosphate | cytosol | 6.2.1.14 | - | -
diacylglycerol kinase (n-C12:0) | 1,2-Diacyl-sn-glycerol (didodecanoyl, n-C12:0) + ATP → ADP + H+ + 1,2-didodecanoyl-sn-glycerol 3-phosphate | cytosol | 2.7.1.107 | ECP03018674_RS24250 | -
diacylglycerol kinase (n-C14:0) | 1,2-Diacyl-sn-glycerol (ditetradecanoyl, n-C14:0) + ATP → ADP + H+ + 1,2-ditetradecanoyl-sn-glycerol 3-phosphate | cytosol | 2.7.1.107 | ECP03018674_RS24250 | -
diacylglycerol kinase (n-C14:1) | 1,2-Diacyl-sn-glycerol (ditetradec-7-enoyl, n-C14:1) + ATP → ADP + H+ + 1,2-ditetradec-7-enoyl-sn-glycerol 3-phosphate | cytosol | 2.7.1.107 | ECP03018674_RS24250 | -
diacylglycerol kinase (n-C16:0) | 1,2-Diacyl-sn-glycerol (dihexadecanoyl, n-C16:0) + ATP → ADP + H+ + 1,2-dihexadecanoyl-sn-glycerol 3-phosphate | cytosol | 2.7.1.107 | ECP03018674_RS24250 | -
diacylglycerol kinase (n-C16:1) | 1,2-Diacyl-sn-glycerol (dihexadec-9-enoyl, n-C16:1) + ATP → ADP + H+ + 1,2-dihexadec-9-enoyl-sn-glycerol 3-phosphate | cytosol | 2.7.1.107 | ECP03018674_RS24250 | -
diacylglycerol kinase (n-C18:0) | 1,2-Diacyl-sn-glycerol (dioctadecanoyl, n-C18:0) + ATP → ADP + H+ + 1,2-dioctadecanoyl-sn-glycerol 3-phosphate | cytosol | 2.7.1.107 | ECP03018674_RS24250 | -
diacylglycerol kinase (n-C18:1) | 1,2-Diacyl-sn-glycerol (dioctadec-11-enoyl, n-C18:1) + ATP → ADP + H+ + 1,2-dioctadec-11-enoyl-sn-glycerol 3-phosphate | cytosol | 2.7.1.107 | ECP03018674_RS24250 | -
Glycerophosphodiester Phosphodiesterase (Glycerophosphocholine) | sn-Glycero-3-phosphocholine + H2O → Choline + Glycerol 3-phosphate + H+ | cytosol | 3.1.4.2, 3.1.4.46 | ECP03018674_RS20665 or ECP03018674_RS14175 | -
anteisoheptadecanoyl-Diacylglycerol kinase | 1,2-Dianteisoheptadecanoyl-sn-glycerol + ATP → ADP + H+ + 1,2-dianteisoheptadecanoyl-sn-glycerol 3-phosphate (14-methyl-hexadecanoyl, anteiso-C17) | cytosol | 2.7.1.107 | ECP03018674_RS24250 | -
anteisopentadecanoyl-Diacylglycerol kinase | 1,2-Dianteisopentadecanoyl-sn-glycerol + ATP → ADP + H+ + 1,2-dianteisopentadecanoyl-sn-glycerol 3-phosphate (12-methyl-tetradecanoyl, anteiso-C15) | cytosol | 2.7.1.107 | ECP03018674_RS24250 | -
isoheptadecanoyl-Diacylglycerol kinase | 1,2-Diisoheptadecanoyl-sn-glycerol + ATP → ADP + H+ + 1,2-diisoheptadecanoyl-sn-glycerol 3-phosphate (15-methyl-hexadecanoyl, iso-C17) | cytosol | 2.7.1.107 | ECP03018674_RS24250 | -
isohexadecanoyl-Diacylglycerol kinase | 1,2-Diisohexadecanoyl-sn-glycerol + ATP → ADP + H+ + 1,2-diisohexadecanoyl-sn-glycerol 3-phosphate (14-methyl-pentadecanoyl, iso-C16) | cytosol | 2.7.1.107 | ECP03018674_RS24250 | -
isopentadecanoyl-Diacylglycerol kinase | 1,2-Diisopentadecanoyl-sn-glycerol + ATP → ADP + H+ + 1,2-diisopentadecanoyl-sn-glycerol 3-phosphate (13-methyl-tetradecanoyl, iso-C15) | cytosol | 2.7.1.107 | ECP03018674_RS24250 | -
isotetradecanoyl-Diacylglycerol kinase | 1,2-Diisotetradecanoyl-sn-glycerol + ATP → ADP + H+ + 1,2-diisotetradecanoyl-sn-glycerol 3-phosphate (12-methyl-tridecanoyl, iso-C14) | cytosol | 2.7.1.107 | ECP03018674_RS24250 | -
Lysophospholipase L1 (2-acylglycerophosphoethanolamine, n-C12:0) | 1-Acyl-sn-glycero-3-phosphoethanolamine (n-C12:0) + H2O → laurate + sn-Glycero-3-phosphoethanolamine + H+ | cytosol | 3.1.1.5 | ECP03018674_RS22900 | -
Glycerophosphodiester phosphodiesterase (Glycerophosphoethanolamine) | sn-Glycero-3-phosphoethanolamine + H2O → Ethanolamine + Glycerol 3-phosphate + H+ | cytosol | 3.1.4.46 | ECP03018674_RS20665 or ECP03018674_RS14175 | -
Lysophospholipase L1 (2-acylglycerophosphoethanolamine, n-C14:0) | 1-Acyl-sn-glycero-3-phosphoethanolamine (n-C14:0) + H2O → sn-Glycero-3-phosphoethanolamine + H+ + tetradecanoate (n-C14:0) | cytosol | 3.1.1.5 | ECP03018674_RS22900 | -
Lysophospholipase L1 (2-acylglycerophosphoethanolamine, n-C14:1) | 1-Acyl-sn-glycero-3-phosphoethanolamine (n-C14:1) + H2O → sn-Glycero-3-phosphoethanolamine + H+ + tetradecenoate (n-C14:1) | cytosol | 3.1.1.5 | ECP03018674_RS22900 | -
Lysophospholipase L1 (2-acylglycerophosphoethanolamine, n-C16:0) | 1-Acyl-sn-glycero-3-phosphoethanolamine (n-C16:0) + H2O → sn-Glycero-3-phosphoethanolamine + H+ + Hexadecanoate (n-C16:0) | cytosol | 3.1.1.5 | ECP03018674_RS22900 | -
Lysophospholipase L1 (2-acylglycerophosphoethanolamine, n-C16:1) | 1-Acyl-sn-glycero-3-phosphoethanolamine (n-C16:1) + H2O → sn-Glycero-3-phosphoethanolamine + H+ + Hexadecenoate (n-C16:1) | cytosol | 3.1.1.5 | ECP03018674_RS22900 | -
Lysophospholipase L1 (2-acylglycerophosphoethanolamine, n-C18:0) | 1-Acyl-sn-glycero-3-phosphoethanolamine (n-C18:0) + H2O → sn-Glycero-3-phosphoethanolamine + H+ + octadecanoate (n-C18:0) | cytosol | 3.1.1.5 | ECP03018674_RS22900 | -
Lysophospholipase L1 (2-acylglycerophosphoethanolamine, n-C18:1) | 1-Acyl-sn-glycero-3-phosphoethanolamine (n-C18:1) + H2O → sn-Glycero-3-phosphoethanolamine + H+ + octadecenoate (n-C18:1) | cytosol | 3.1.1.5 | ECP03018674_RS22900 | -
Lysophospholipase L1 (2-acylglycerophosphoglycerol, n-C12:0) | 1-Acyl-sn-glycero-3-phosphoglycerol (n-C12:0) + H2O → laurate + Glycerophosphoglycerol + H+ | cytosol | 3.1.1.5 | ECP03018674_RS22900 | -
Glycerophosphodiester phosphodiesterase (Glycerophosphoglycerol) | Glycerophosphoglycerol + H2O → Glycerol 3-phosphate + Glycerol + H+ | cytosol | 3.1.4.46 | ECP03018674_RS20665 or ECP03018674_RS14175 | -
Lysophospholipase L1 (2-acylglycerophosphoglycerol, n-C14:0) | 1-Acyl-sn-glycero-3-phosphoglycerol (n-C14:0) + H2O → Glycerophosphoglycerol + H+ + tetradecanoate (n-C14:0) | cytosol | 3.1.1.5 | ECP03018674_RS22900 | -
Lysophospholipase L1 (2-acylglycerophosphoglycerol, n-C14:1) | 1-Acyl-sn-glycero-3-phosphoglycerol (n-C14:1) + H2O → Glycerophosphoglycerol + H+ + tetradecenoate (n-C14:1) | cytosol | 3.1.1.5 | ECP03018674_RS22900 | -
Lysophospholipase L1 (2-acylglycerophosphoglycerol, n-C16:0) | 1-Acyl-sn-glycero-3-phosphoglycerol (n-C16:0) + H2O → Glycerophosphoglycerol + H+ + Hexadecanoate (n-C16:0) | cytosol | 3.1.1.5 | ECP03018674_RS22900 | -
Lysophospholipase L1 (2-acylglycerophosphoglycerol, n-C16:1) | 1-Acyl-sn-glycero-3-phosphoglycerol (n-C16:1) + H2O → Glycerophosphoglycerol + H+ + Hexadecenoate (n-C16:1) | cytosol | 3.1.1.5 | ECP03018674_RS22900 | -
Lysophospholipase L1 (2-acylglycerophosphoglycerol, n-C18:0) | 1-Acyl-sn-glycero-3-phosphoglycerol (n-C18:0) + H2O → Glycerophosphoglycerol + H+ + octadecanoate (n-C18:0) | cytosol | 3.1.1.5 | ECP03018674_RS22900 | -
Lysophospholipase L1 (2-acylglycerophosphoglycerol, n-C18:1) | 1-Acyl-sn-glycero-3-phosphoglycerol (n-C18:1) + H2O → Glycerophosphoglycerol + H+ + octadecenoate (n-C18:1) | cytosol | 3.1.1.5 | ECP03018674_RS22900 | -
Lysophospholipase L2 (2-acylglycerophosphotidate, n-C12:0) | 2-dodecanoyl-sn-glycerol 3-phosphate + H2O → laurate + Glycerol 3-phosphate + 2 H+ | cytosol | 3.1.1.5 | ECP03018674_RS22900 | -
Lysophospholipase L2 (2-acylglycerophosphotidate, n-C14:0) | 2-tetradecanoyl-sn-glycerol 3-phosphate + H2O → Glycerol 3-phosphate + 2 H+ + tetradecanoate (n-C14:0) | cytosol | 3.1.1.5 | ECP03018674_RS22900 | -
Lysophospholipase L2 (2-acylglycerophosphotidate, n-C14:1) | 2-tetradec-7-enoyl-sn-glycerol 3-phosphate + H2O → Glycerol 3-phosphate + 2 H+ + tetradecenoate (n-C14:1) | cytosol | 3.1.1.5 | ECP03018674_RS22900 | -
Lysophospholipase L2 (2-acylglycerophosphotidate, n-C16:0) | 2-hexadecanoyl-sn-glycerol 3-phosphate + H2O → Glycerol 3-phosphate + 2 H+ + Hexadecanoate (n-C16:0) | cytosol | 3.1.1.5 | ECP03018674_RS22900 | -
Lysophospholipase L2 (2-acylglycerophosphotidate, n-C16:1) | 2-hexadec-9-enoyl-sn-glycerol 3-phosphate + H2O → Glycerol 3-phosphate + 2 H+ + Hexadecenoate (n-C16:1) | cytosol | 3.1.1.5 | ECP03018674_RS22900 | -
Lysophospholipase L2 (2-acylglycerophosphotidate, n-C18:0) | 2-octadecanoyl-sn-glycerol 3-phosphate + H2O → Glycerol 3-phosphate + 2 H+ + octadecanoate (n-C18:0) | cytosol | 3.1.1.5 | ECP03018674_RS22900 | -
Lysophospholipase L2 (2-acylglycerophosphotidate, n-C18:1) | 2-octadec-11-enoyl-sn-glycerol 3-phosphate + H2O → Glycerol 3-phosphate + 2 H+ + octadecenoate (n-C18:1) | cytosol | 3.1.1.5 | ECP03018674_RS22900 | -
Lysophospholipase L2 (2-acylglycerophosphoethanolamine, n-C12:0) | 2-Acyl-sn-glycero-3-phosphoethanolamine (n-C12:0) + H2O → laurate + sn-Glycero-3-phosphoethanolamine + H+ | cytosol | 3.1.1.5 | ECP03018674_RS22900 | -
Lysophospholipase L2 (2-acylglycerophosphoethanolamine, n-C14:0) | 2-Acyl-sn-glycero-3-phosphoethanolamine (n-C14:0) + H2O → sn-Glycero-3-phosphoethanolamine + H+ + tetradecanoate (n-C14:0) | cytosol | 3.1.1.5 | ECP03018674_RS22900 | -
Lysophospholipase L2 (2-acylglycerophosphoethanolamine, n-C14:1) | 2-Acyl-sn-glycero-3-phosphoethanolamine (n-C14:1) + H2O → sn-Glycero-3-phosphoethanolamine + H+ + tetradecenoate (n-C14:1) | cytosol | 3.1.1.5 | ECP03018674_RS22900 | -
Lysophospholipase L2 (2-acylglycerophosphoethanolamine, n-C16:0) | 2-Acyl-sn-glycero-3-phosphoethanolamine (n-C16:0) + H2O → sn-Glycero-3-phosphoethanolamine + H+ + Hexadecanoate (n-C16:0) | cytosol | 3.1.1.5 | ECP03018674_RS22900 | -
Lysophospholipase L2 (2-acylglycerophosphoethanolamine, n-C16:1) | 2-Acyl-sn-glycero-3-phosphoethanolamine (n-C16:1) + H2O → sn-Glycero-3-phosphoethanolamine + H+ + Hexadecenoate (n-C16:1) | cytosol | 3.1.1.5 | ECP03018674_RS22900 | -
Lysophospholipase L2 (2-acylglycerophosphoethanolamine, n-C18:0) | 2-Acyl-sn-glycero-3-phosphoethanolamine (n-C18:0) + H2O → sn-Glycero-3-phosphoethanolamine + H+ + octadecanoate (n-C18:0) | cytosol | 3.1.1.5 | ECP03018674_RS22900 | -
Lysophospholipase L2 (2-acylglycerophosphoethanolamine, n-C18:1) | 2-Acyl-sn-glycero-3-phosphoethanolamine (n-C18:1) + H2O → sn-Glycero-3-phosphoethanolamine + H+ + octadecenoate (n-C18:1) | cytosol | 3.1.1.5 | ECP03018674_RS22900 | -
Lysophospholipase L2 (2-acylglycerophosphoglycerol, n-C12:0) | 2-Acyl-sn-glycero-3-phosphoglycerol (n-C12:0) + H2O → laurate + Glycerophosphoglycerol + H+ | cytosol | 3.1.1.5 | ECP03018674_RS22900 | -
Lysophospholipase L2 (2-acylglycerophosphoglycerol, n-C14:0) | 2-Acyl-sn-glycero-3-phosphoglycerol (n-C14:0) + H2O → Glycerophosphoglycerol + H+ + tetradecanoate (n-C14:0) | cytosol | 3.1.1.5 | ECP03018674_RS22900 | -
Lysophospholipase L2 (2-acylglycerophosphoglycerol, n-C14:1) | 2-Acyl-sn-glycero-3-phosphoglycerol (n-C14:1) + H2O → Glycerophosphoglycerol + H+ + tetradecenoate (n-C14:1) | cytosol | 3.1.1.5 | ECP03018674_RS22900 | -
Lysophospholipase L2 (2-acylglycerophosphoglycerol, n-C16:0) | 2-Acyl-sn-glycero-3-phosphoglycerol (n-C16:0) + H2O → Glycerophosphoglycerol + H+ + Hexadecanoate (n-C16:0) | cytosol | 3.1.1.5 | ECP03018674_RS22900 | -
Lysophospholipase L2 (2-acylglycerophosphoglycerol, n-C16:1) | 2-Acyl-sn-glycero-3-phosphoglycerol (n-C16:1) + H2O → Glycerophosphoglycerol + H+ + Hexadecenoate (n-C16:1) | cytosol | 3.1.1.5 | ECP03018674_RS22900 | -
Lysophospholipase L2 (2-acylglycerophosphoglycerol, n-C18:0) | 2-Acyl-sn-glycero-3-phosphoglycerol (n-C18:0) + H2O → Glycerophosphoglycerol + H+ + octadecanoate (n-C18:0) | cytosol | 3.1.1.5 | ECP03018674_RS22900 | -
Lysophospholipase L2 (2-acylglycerophosphoglycerol, n-C18:1) | 2-Acyl-sn-glycero-3-phosphoglycerol (n-C18:1) + H2O → Glycerophosphoglycerol + H+ + octadecenoate (n-C18:1) | cytosol | 3.1.1.5 | ECP03018674_RS22900 | -

Subsystem: Glycerophospholipid metabolism